Glycerophospholipid metabolism in Acinetobacter baumannii IS 58 (part 2 of 2)
Subsystem of AGORA2 Acinetobacter baumannii IS 58, a genome-scale metabolic model of Acinetobacter baumannii IS 58, version 2.01. It holds 182 reactions and 24 genes.

reaction | equation | compartment | EC | gene rule | PMID
DASYNI14: isotetradecanoyl-phosphatidate cytidylyltransferase | CTP + H+ + 1,2-diisotetradecanoyl-sn-glycerol 3-phosphate (12-methyl-tridecanoyl, iso-C14) → CDP-1,2-diisotetradecanoylglycerol (12-methyl-tridecanoyl, iso-C14) + Diphosphate | cytosol | 2.7.7.41 | ACINIS58_RS10365 | -
PGSAI14: isotetradecanoyl-CDPdiacylglycerolsn-glycerol-3-phosphate 3-phosphatidyltransferase | CDP-1,2-diisotetradecanoylglycerol (12-methyl-tridecanoyl, iso-C14) + Glycerol 3-phosphate → CMP + H+ + Phosphatidylglycerophosphate (12-methyltridecanoyl, iso-C14) | cytosol | 2.7.8.5 | ACINIS58_RS06280 | -
PGPPI14: isotetradecanoyl-Phosphatidylglycerophosphate phosphohydrolase | H2O + Phosphatidylglycerophosphate (12-methyltridecanoyl, iso-C14) → Phosphatidylglycerol (12-methyltridecanoyl, iso-C14) + phosphate | cytosol | 3.1.3.27 | ACINIS58_RS0104070 | -
PSSAI14: isotetradecanoyl-CDPdiacylglycerol-serine O-phosphatidyltransferase | CDP-1,2-diisotetradecanoylglycerol (12-methyl-tridecanoyl, iso-C14) + L-serine → CMP + H+ + Phosphatidylserine (12-methyl-tridecanoyl, iso-C14) | cytosol | 2.7.8.8 | ACINIS58_RS09745 | -
PSDI14: isotetradecanoyl-phosphatidylserine decarboxylase | H+ + Phosphatidylserine (12-methyl-tridecanoyl, iso-C14) → CO2 + Phosphatidylethanolamine (12-methyl-tridecanoyl, iso-C14) | cytosol | 4.1.1.65 | ACINIS58_RS07945 | -
G3PATI15: isopentadecanoyl-glycerol-3-phosphate O-acyltransferase | Glycerol 3-phosphate + H+ + fa3coa,Iso-C15:0 CoA Isopentadecanoyl-CoA → 1-isopentadecanoyl-sn-glycerol 3-phosphate (13-methyl-tetradecanoyl, iso-C15) + CoA | cytosol | 2.3.1.15 | ACINIS58_RS09365 | -
ACOAAGPATI15: isopentadecanoyl-1-acylglycerol-3-phosphate O-acyltransferase | 1-isopentadecanoyl-sn-glycerol 3-phosphate (13-methyl-tetradecanoyl, iso-C15) + fa3coa,Iso-C15:0 CoA Isopentadecanoyl-CoA → CoA + H+ + 1,2-diisopentadecanoyl-sn-glycerol 3-phosphate (13-methyl-tetradecanoyl, iso-C15) | cytosol | 2.3.1.51 | ACINIS58_RS15870 or ACINIS58_RS05165 | -
DASYNI15: isopentadecanoyl-phosphatidate cytidylyltransferase | CTP + H+ + 1,2-diisopentadecanoyl-sn-glycerol 3-phosphate (13-methyl-tetradecanoyl, iso-C15) → CDP-1,2-diisopentadecanoylglycerol (13-methyl-tetradecanoyl, iso-C15) + Diphosphate | cytosol | 2.7.7.41 | ACINIS58_RS10365 | -
PGSAI15: isopentadecanoyl-CDPdiacylglycerolsn-glycerol-3-phosphate 3-phosphatidyltransferase | CDP-1,2-diisopentadecanoylglycerol (13-methyl-tetradecanoyl, iso-C15) + Glycerol 3-phosphate → CMP + H+ + Phosphatidylglycerophosphate (13-methyltetradecanoyl, iso-C15) | cytosol | 2.7.8.5 | ACINIS58_RS06280 | -
PGPPI15: isopentadecanoyl-Phosphatidylglycerophosphate phosphohydrolase | H2O + Phosphatidylglycerophosphate (13-methyltetradecanoyl, iso-C15) → Phosphatidylglycerol (13-methyltetradecanoyl, iso-C15) + phosphate | cytosol | 3.1.3.27 | ACINIS58_RS0104070 | -
PSSAI15: isopentadecanoyl-CDPdiacylglycerol-serine O-phosphatidyltransferase | CDP-1,2-diisopentadecanoylglycerol (13-methyl-tetradecanoyl, iso-C15) + L-serine → CMP + H+ + Phosphatidylserine (13-methyl-tetradecanoyl, iso-C15) | cytosol | 2.7.8.8 | ACINIS58_RS09745 | -
PSDI15: isopentadecanoyl-phosphatidylserine decarboxylase | H+ + Phosphatidylserine (13-methyl-tetradecanoyl, iso-C15) → CO2 + Phosphatidylethanolamine (13-methyl-tetradecanoyl, iso-C15) | cytosol | 4.1.1.65 | ACINIS58_RS07945 | -
G3PATI16: isohexadecanoyl-glycerol-3-phosphate O-acyltransferase | Glycerol 3-phosphate + H+ + fa6coa,Iso-C16:0 CoA Isohexadecanoyl-CoA → 1-isohexadecanoyl-sn-glycerol 3-phosphate (14-methyl-pentadecanoyl, iso-C16) + CoA | cytosol | 2.3.1.15 | ACINIS58_RS09365 | -
ACOAAGPATI16: isohexadecanoyl-1-acylglycerol-3-phosphate O-acyltransferase | 1-isohexadecanoyl-sn-glycerol 3-phosphate (14-methyl-pentadecanoyl, iso-C16) + fa6coa,Iso-C16:0 CoA Isohexadecanoyl-CoA → CoA + H+ + 1,2-diisohexadecanoyl-sn-glycerol 3-phosphate (14-methyl-pentadecanoyl, iso-C16) | cytosol | 2.3.1.51 | ACINIS58_RS05165 or ACINIS58_RS15870 | -
DASYNI16: isohexadecanoyl-phosphatidate cytidylyltransferase | CTP + H+ + 1,2-diisohexadecanoyl-sn-glycerol 3-phosphate (14-methyl-pentadecanoyl, iso-C16) → CDP-1,2-diisohexadecanoylglycerol (14-methyl-pentadecanoyl, iso-C16) + Diphosphate | cytosol | 2.7.7.41 | ACINIS58_RS10365 | -
PGSAI16: isohexadecanoyl-CDPdiacylglycerolsn-glycerol-3-phosphate 3-phosphatidyltransferase | CDP-1,2-diisohexadecanoylglycerol (14-methyl-pentadecanoyl, iso-C16) + Glycerol 3-phosphate → CMP + H+ + Phosphatidylglycerophosphate (14-methylpentadecanoyl, iso-C16) | cytosol | 2.7.8.5 | ACINIS58_RS06280 | -
PGPPI16: isohexadecanoyl-Phosphatidylglycerophosphate phosphohydrolase | H2O + Phosphatidylglycerophosphate (14-methylpentadecanoyl, iso-C16) → Phosphatidylglycerol (14-methylpentadecanoyl, iso-C16) + phosphate | cytosol | 3.1.3.27 | ACINIS58_RS0104070 | -
PSSAI16: isohexadecanoyl-CDPdiacylglycerol-serine O-phosphatidyltransferase | CDP-1,2-diisohexadecanoylglycerol (14-methyl-pentadecanoyl, iso-C16) + L-serine → CMP + H+ + Phosphatidylserine (14-methyl-pentadecanoyl, iso-C16) | cytosol | 2.7.8.8 | ACINIS58_RS09745 | -
PSDI16: isohexadecanoyl-phosphatidylserine decarboxylase | H+ + Phosphatidylserine (14-methyl-pentadecanoyl, iso-C16) → CO2 + Phosphatidylethanolamine (14-methyl-pentadecanoyl, iso-C16) | cytosol | 4.1.1.65 | ACINIS58_RS07945 | -
G3PATI17: isoheptadecanoyl-glycerol-3-phosphate O-acyltransferase | Glycerol 3-phosphate + fa11coa, Iso-C17:0 CoA Isoheptadecanoyl-CoA → 1-isoheptadecanoyl-sn-glycerol 3-phosphate (15-methyl-hexadecanoyl, iso-C17) + CoA | cytosol | 2.3.1.15 | ACINIS58_RS09365 | -
ACOAAGPATI17: isoheptadecanoyl-1-acylglycerol-3-phosphate O-acyltransferase | 1-isoheptadecanoyl-sn-glycerol 3-phosphate (15-methyl-hexadecanoyl, iso-C17) + fa11coa, Iso-C17:0 CoA Isoheptadecanoyl-CoA → CoA + 1,2-diisoheptadecanoyl-sn-glycerol 3-phosphate (15-methyl-hexadecanoyl, iso-C17) | cytosol | 2.3.1.51 | ACINIS58_RS05165 or ACINIS58_RS15870 | -
DASYNI17: isoheptadecanoyl-phosphatidate cytidylyltransferase | CTP + H+ + 1,2-diisoheptadecanoyl-sn-glycerol 3-phosphate (15-methyl-hexadecanoyl, iso-C17) → CDP-1,2-diisoheptadecanoylglycerol (15-methyl-hexadecanoyl, iso-C17) + Diphosphate | cytosol | 2.7.7.41 | ACINIS58_RS10365 | -
PGSAI17: isoheptadecanoyl-CDPdiacylglycerolsn-glycerol-3-phosphate 3-phosphatidyltransferase | CDP-1,2-diisoheptadecanoylglycerol (15-methyl-hexadecanoyl, iso-C17) + Glycerol 3-phosphate → CMP + H+ + Phosphatidylglycerophosphate (15-methyl-hexadecanoyl, iso-C17) | cytosol | 2.7.8.5 | ACINIS58_RS06280 | -
PGPPI17: isoheptadecanoyl-Phosphatidylglycerophosphate phosphohydrolase | H2O + Phosphatidylglycerophosphate (15-methyl-hexadecanoyl, iso-C17) → Phosphatidylglycerol (15-methyl-hexadecanoyl, iso-C17) + phosphate | cytosol | 3.1.3.27 | ACINIS58_RS0104070 | -
PSSAI17: isoheptadecanoyl-CDPdiacylglycerol-serine O-phosphatidyltransferase | CDP-1,2-diisoheptadecanoylglycerol (15-methyl-hexadecanoyl, iso-C17) + L-serine → CMP + H+ + Phosphatidylserine (15-methyl-hexadecanoyl, iso-C17) | cytosol | 2.7.8.8 | ACINIS58_RS09745 | -
PSDI17: isoheptadecanoyl-phosphatidylserine decarboxylase | H+ + Phosphatidylserine (15-methyl-hexadecanoyl, iso-C17) → CO2 + Phosphatidylethanolamine (15-methyl-hexadecanoyl, iso-C17) | cytosol | 4.1.1.65 | ACINIS58_RS07945 | -
G3PD1: Glycerol-3-Phosphate Dehydrogenase (NAD) | Glycerol 3-phosphate + NAD+ ⇌ Dihydroxyacetone phosphate + H+ + NADH | cytosol | 1.1.1.94 | ACINIS58_RS21700 | -
ALKP: Alkaline Phosphatase | Dihydroxyacetone phosphate + H2O → glycerone + phosphate | cytosol | 3.1.3.1 | ACINIS58_RS07030 | -
G3PD2: glycerol-3-phosphate dehydrogenase (NADP) | Glycerol 3-phosphate + NADP+ → Dihydroxyacetone phosphate + H+ + NADPH | cytosol | 1.1.1.94 | ACINIS58_RS21700 | -
G3PD5: glycerol-3-phosphate dehydrogenase (ubiquinone-8) | Glycerol 3-phosphate + Ubiquinone-8 → Dihydroxyacetone phosphate + Ubiquinol-8 | cytosol | 1.1.99.5 | ACINIS58_RS10210 | -
G3PD6: glycerol-3-phosphate dehydrogenase (menaquinone-8) | Glycerol 3-phosphate + Menaquinone 8 → Dihydroxyacetone phosphate + Menaquinol 8 | cytosol | 1.1.99.5 | ACINIS58_RS10210 | -
G3PD7: glycerol-3-phosphate dehydrogenase (demethylmenaquinone-8) | 2-Demethylmenaquinone 8 + Glycerol 3-phosphate → 2-Demethylmenaquinol 8 + Dihydroxyacetone phosphate | cytosol | 1.1.99.5 | ACINIS58_RS10210 | -
G3PD8i: glycerol 3 phosphate dehydrogenase FAD irreversible | FAD + Glycerol 3-phosphate → Dihydroxyacetone phosphate + FADH2 | cytosol | - | ACINIS58_RS10210 | -
PSSA140: Phosphatidylserine syntase (n-C14:0) | CDP-1,2-ditetradecanoylglycerol + L-serine → CMP + H+ + phosphatidylserine (ditetradecanoyl, n-C14:0) | cytosol | 2.7.8.8 | ACINIS58_RS09745 | -
PSD140: Phosphatidylserine decarboxylase (n-C14:0) | H+ + phosphatidylserine (ditetradecanoyl, n-C14:0) → CO2 + phosphatidylethanolamine (ditetradecanoyl, n-C14:0) | cytosol | 4.1.1.65 | ACINIS58_RS07945 | -
CHCOAL: 6-carboxyhexanoate-CoA ligase | ATP + CoA + Pimelate → AMP + Pimeloyl-CoA + Diphosphate | cytosol | 6.2.1.14 | - | -
DAGK120: diacylglycerol kinase (n-C12:0) | 1,2-Diacyl-sn-glycerol (didodecanoyl, n-C12:0) + ATP → ADP + H+ + 1,2-didodecanoyl-sn-glycerol 3-phosphate | cytosol | 2.7.1.107 | ACINIS58_RS20250 | -
DAGK140: diacylglycerol kinase (n-C14:0) | 1,2-Diacyl-sn-glycerol (ditetradecanoyl, n-C14:0) + ATP → ADP + H+ + 1,2-ditetradecanoyl-sn-glycerol 3-phosphate | cytosol | 2.7.1.107 | ACINIS58_RS20250 | -
DAGK141: diacylglycerol kinase (n-C14:1) | 1,2-Diacyl-sn-glycerol (ditetradec-7-enoyl, n-C14:1) + ATP → ADP + H+ + 1,2-ditetradec-7-enoyl-sn-glycerol 3-phosphate | cytosol | 2.7.1.107 | ACINIS58_RS20250 | -
DAGK160: diacylglycerol kinase (n-C16:0) | 1,2-Diacyl-sn-glycerol (dihexadecanoyl, n-C16:0) + ATP → ADP + H+ + 1,2-dihexadecanoyl-sn-glycerol 3-phosphate | cytosol | 2.7.1.107 | ACINIS58_RS20250 | -
DAGK161: diacylglycerol kinase (n-C16:1) | 1,2-Diacyl-sn-glycerol (dihexadec-9-enoyl, n-C16:1) + ATP → ADP + H+ + 1,2-dihexadec-9-enoyl-sn-glycerol 3-phosphate | cytosol | 2.7.1.107 | ACINIS58_RS20250 | -
DAGK180: diacylglycerol kinase (n-C18:0) | 1,2-Diacyl-sn-glycerol (dioctadecanoyl, n-C18:0) + ATP → ADP + H+ + 1,2-dioctadecanoyl-sn-glycerol 3-phosphate | cytosol | 2.7.1.107 | ACINIS58_RS20250 | -
DAGK181: diacylglycerol kinase (n-C18:1) | 1,2-Diacyl-sn-glycerol (dioctadec-11-enoyl, n-C18:1) + ATP → ADP + H+ + 1,2-dioctadec-11-enoyl-sn-glycerol 3-phosphate | cytosol | 2.7.1.107 | ACINIS58_RS20250 | -
GPDDA1: Glycerophosphodiester Phosphodiesterase (Glycerophosphocholine) | sn-Glycero-3-phosphocholine + H2O → Choline + Glycerol 3-phosphate + H+ | cytosol | 3.1.4.2, 3.1.4.46 | ACINIS58_RS20240 or ACINIS58_RS13430 or ACINIS58_RS22910 | -
IAHDGK: anteisoheptadecanoyl-Diacylglycerol kinase | 1,2-Dianteisoheptadecanoyl-sn-glycerol + ATP → ADP + H+ + 1,2-dianteisoheptadecanoyl-sn-glycerol 3-phosphate (14-methyl-hexadecanoyl, anteiso-C17) | cytosol | 2.7.1.107 | ACINIS58_RS20250 | -
IAPDGK: anteisopentadecanoyl-Diacylglycerol kinase | 1,2-Dianteisopentadecanoyl-sn-glycerol + ATP → ADP + H+ + 1,2-dianteisopentadecanoyl-sn-glycerol 3-phosphate (12-methyl-tetradecanoyl, anteiso-C15) | cytosol | 2.7.1.107 | ACINIS58_RS20250 | -
IHDGK: isoheptadecanoyl-Diacylglycerol kinase | 1,2-Diisoheptadecanoyl-sn-glycerol + ATP → ADP + H+ + 1,2-diisoheptadecanoyl-sn-glycerol 3-phosphate (15-methyl-hexadecanoyl, iso-C17) | cytosol | 2.7.1.107 | ACINIS58_RS20250 | -
IHXDGK: isohexadecanoyl-Diacylglycerol kinase | 1,2-Diisohexadecanoyl-sn-glycerol + ATP → ADP + H+ + 1,2-diisohexadecanoyl-sn-glycerol 3-phosphate (14-methyl-pentadecanoyl, iso-C16) | cytosol | 2.7.1.107 | ACINIS58_RS20250 | -
IPDGK: isopentadecanoyl-Diacylglycerol kinase | 1,2-Diisopentadecanoyl-sn-glycerol + ATP → ADP + H+ + 1,2-diisopentadecanoyl-sn-glycerol 3-phosphate (13-methyl-tetradecanoyl, iso-C15) | cytosol | 2.7.1.107 | ACINIS58_RS20250 | -
ITDGK: isotetradecanoyl-Diacylglycerol kinase | 1,2-Diisotetradecanoyl-sn-glycerol + ATP → ADP + H+ + 1,2-diisotetradecanoyl-sn-glycerol 3-phosphate (12-methyl-tridecanoyl, iso-C14) | cytosol | 2.7.1.107 | ACINIS58_RS20250 | -
LPLIPAL1E120: Lysophospholipase L1 (2-acylglycerophosphoethanolamine, n-C12:0) | 1-Acyl-sn-glycero-3-phosphoethanolamine (n-C12:0) + H2O → laurate + sn-Glycero-3-phosphoethanolamine + H+ | cytosol | 3.1.1.5 | ACINIS58_RS10890 or ACINIS58_RS10605 or ACINIS58_RS21930 or ACINIS58_RS05840 | -
GPDDA2: Glycerophosphodiester phosphodiesterase (Glycerophosphoethanolamine) | sn-Glycero-3-phosphoethanolamine + H2O → Ethanolamine + Glycerol 3-phosphate + H+ | cytosol | 3.1.4.46 | ACINIS58_RS13430 or ACINIS58_RS20240 or ACINIS58_RS22910 | -
LPLIPAL1E140: Lysophospholipase L1 (2-acylglycerophosphoethanolamine, n-C14:0) | 1-Acyl-sn-glycero-3-phosphoethanolamine (n-C14:0) + H2O → sn-Glycero-3-phosphoethanolamine + H+ + tetradecanoate (n-C14:0) | cytosol | 3.1.1.5 | ACINIS58_RS10890 or ACINIS58_RS05840 or ACINIS58_RS21930 or ACINIS58_RS10605 | -
LPLIPAL1E141: Lysophospholipase L1 (2-acylglycerophosphoethanolamine, n-C14:1) | 1-Acyl-sn-glycero-3-phosphoethanolamine (n-C14:1) + H2O → sn-Glycero-3-phosphoethanolamine + H+ + tetradecenoate (n-C14:1) | cytosol | 3.1.1.5 | ACINIS58_RS10890 or ACINIS58_RS05840 or ACINIS58_RS10605 or ACINIS58_RS21930 | -
LPLIPAL1E160: Lysophospholipase L1 (2-acylglycerophosphoethanolamine, n-C16:0) | 1-Acyl-sn-glycero-3-phosphoethanolamine (n-C16:0) + H2O → sn-Glycero-3-phosphoethanolamine + H+ + Hexadecanoate (n-C16:0) | cytosol | 3.1.1.5 | ACINIS58_RS21930 or ACINIS58_RS10605 or ACINIS58_RS05840 or ACINIS58_RS10890 | -
LPLIPAL1E161: Lysophospholipase L1 (2-acylglycerophosphoethanolamine, n-C16:1) | 1-Acyl-sn-glycero-3-phosphoethanolamine (n-C16:1) + H2O → sn-Glycero-3-phosphoethanolamine + H+ + Hexadecenoate (n-C16:1) | cytosol | 3.1.1.5 | ACINIS58_RS10890 or ACINIS58_RS05840 or ACINIS58_RS21930 or ACINIS58_RS10605 | -
LPLIPAL1E180: Lysophospholipase L1 (2-acylglycerophosphoethanolamine, n-C18:0) | 1-Acyl-sn-glycero-3-phosphoethanolamine (n-C18:0) + H2O → sn-Glycero-3-phosphoethanolamine + H+ + octadecanoate (n-C18:0) | cytosol | 3.1.1.5 | ACINIS58_RS05840 or ACINIS58_RS10605 or ACINIS58_RS21930 or ACINIS58_RS10890 | -
LPLIPAL1E181: Lysophospholipase L1 (2-acylglycerophosphoethanolamine, n-C18:1) | 1-Acyl-sn-glycero-3-phosphoethanolamine (n-C18:1) + H2O → sn-Glycero-3-phosphoethanolamine + H+ + octadecenoate (n-C18:1) | cytosol | 3.1.1.5 | ACINIS58_RS10890 or ACINIS58_RS10605 or ACINIS58_RS21930 or ACINIS58_RS05840 | -
LPLIPAL1G120: Lysophospholipase L1 (2-acylglycerophosphoglycerol, n-C12:0) | 1-Acyl-sn-glycero-3-phosphoglycerol (n-C12:0) + H2O → laurate + Glycerophosphoglycerol + H+ | cytosol | 3.1.1.5 | ACINIS58_RS05840 or ACINIS58_RS10605 or ACINIS58_RS21930 or ACINIS58_RS10890 | -
GPDDA4: Glycerophosphodiester phosphodiesterase (Glycerophosphoglycerol) | Glycerophosphoglycerol + H2O → Glycerol 3-phosphate + Glycerol + H+ | cytosol | 3.1.4.46 | ACINIS58_RS20240 or ACINIS58_RS13430 or ACINIS58_RS22910 | -
LPLIPAL1G140: Lysophospholipase L1 (2-acylglycerophosphoglycerol, n-C14:0) | 1-Acyl-sn-glycero-3-phosphoglycerol (n-C14:0) + H2O → Glycerophosphoglycerol + H+ + tetradecanoate (n-C14:0) | cytosol | 3.1.1.5 | ACINIS58_RS10890 or ACINIS58_RS10605 or ACINIS58_RS21930 or ACINIS58_RS05840 | -
LPLIPAL1G141: Lysophospholipase L1 (2-acylglycerophosphoglycerol, n-C14:1) | 1-Acyl-sn-glycero-3-phosphoglycerol (n-C14:1) + H2O → Glycerophosphoglycerol + H+ + tetradecenoate (n-C14:1) | cytosol | 3.1.1.5 | ACINIS58_RS10890 or ACINIS58_RS05840 or ACINIS58_RS21930 or ACINIS58_RS10605 | -
LPLIPAL1G160: Lysophospholipase L1 (2-acylglycerophosphoglycerol, n-C16:0) | 1-Acyl-sn-glycero-3-phosphoglycerol (n-C16:0) + H2O → Glycerophosphoglycerol + H+ + Hexadecanoate (n-C16:0) | cytosol | 3.1.1.5 | ACINIS58_RS10890 or ACINIS58_RS10605 or ACINIS58_RS21930 or ACINIS58_RS05840 | -
LPLIPAL1G161: Lysophospholipase L1 (2-acylglycerophosphoglycerol, n-C16:1) | 1-Acyl-sn-glycero-3-phosphoglycerol (n-C16:1) + H2O → Glycerophosphoglycerol + H+ + Hexadecenoate (n-C16:1) | cytosol | 3.1.1.5 | ACINIS58_RS10890 or ACINIS58_RS10605 or ACINIS58_RS21930 or ACINIS58_RS05840 | -
LPLIPAL1G180: Lysophospholipase L1 (2-acylglycerophosphoglycerol, n-C18:0) | 1-Acyl-sn-glycero-3-phosphoglycerol (n-C18:0) + H2O → Glycerophosphoglycerol + H+ + octadecanoate (n-C18:0) | cytosol | 3.1.1.5 | ACINIS58_RS10890 or ACINIS58_RS05840 or ACINIS58_RS21930 or ACINIS58_RS10605 | -
LPLIPAL1G181: Lysophospholipase L1 (2-acylglycerophosphoglycerol, n-C18:1) | 1-Acyl-sn-glycero-3-phosphoglycerol (n-C18:1) + H2O → Glycerophosphoglycerol + H+ + octadecenoate (n-C18:1) | cytosol | 3.1.1.5 | ACINIS58_RS05840 or ACINIS58_RS21930 or ACINIS58_RS10605 or ACINIS58_RS10890 | -
LPLIPAL2A120: Lysophospholipase L2 (2-acylglycerophosphotidate, n-C12:0) | 2-dodecanoyl-sn-glycerol 3-phosphate + H2O → laurate + Glycerol 3-phosphate + 2 H+ | cytosol | 3.1.1.5 | ACINIS58_RS10890 or ACINIS58_RS21930 or ACINIS58_RS10605 or ACINIS58_RS05840 | -
LPLIPAL2A140: Lysophospholipase L2 (2-acylglycerophosphotidate, n-C14:0) | 2-tetradecanoyl-sn-glycerol 3-phosphate + H2O → Glycerol 3-phosphate + 2 H+ + tetradecanoate (n-C14:0) | cytosol | 3.1.1.5 | ACINIS58_RS10890 or ACINIS58_RS10605 or ACINIS58_RS21930 or ACINIS58_RS05840 | -
LPLIPAL2A141: Lysophospholipase L2 (2-acylglycerophosphotidate, n-C14:1) | 2-tetradec-7-enoyl-sn-glycerol 3-phosphate + H2O → Glycerol 3-phosphate + 2 H+ + tetradecenoate (n-C14:1) | cytosol | 3.1.1.5 | ACINIS58_RS05840 or ACINIS58_RS21930 or ACINIS58_RS10605 or ACINIS58_RS10890 | -
LPLIPAL2A160: Lysophospholipase L2 (2-acylglycerophosphotidate, n-C16:0) | 2-hexadecanoyl-sn-glycerol 3-phosphate + H2O → Glycerol 3-phosphate + 2 H+ + Hexadecanoate (n-C16:0) | cytosol | 3.1.1.5 | ACINIS58_RS21930 or ACINIS58_RS10605 or ACINIS58_RS05840 or ACINIS58_RS10890 | -
LPLIPAL2A161: Lysophospholipase L2 (2-acylglycerophosphotidate, n-C16:1) | 2-hexadec-9-enoyl-sn-glycerol 3-phosphate + H2O → Glycerol 3-phosphate + 2 H+ + Hexadecenoate (n-C16:1) | cytosol | 3.1.1.5 | ACINIS58_RS05840 or ACINIS58_RS10605 or ACINIS58_RS21930 or ACINIS58_RS10890 | -
LPLIPAL2A180: Lysophospholipase L2 (2-acylglycerophosphotidate, n-C18:0) | 2-octadecanoyl-sn-glycerol 3-phosphate + H2O → Glycerol 3-phosphate + 2 H+ + octadecanoate (n-C18:0) | cytosol | 3.1.1.5 | ACINIS58_RS10890 or ACINIS58_RS10605 or ACINIS58_RS21930 or ACINIS58_RS05840 | -
LPLIPAL2A181: Lysophospholipase L2 (2-acylglycerophosphotidate, n-C18:1) | 2-octadec-11-enoyl-sn-glycerol 3-phosphate + H2O → Glycerol 3-phosphate + 2 H+ + octadecenoate (n-C18:1) | cytosol | 3.1.1.5 | ACINIS58_RS10890 or ACINIS58_RS05840 or ACINIS58_RS21930 or ACINIS58_RS10605 | -
LPLIPAL2E120: Lysophospholipase L2 (2-acylglycerophosphoethanolamine, n-C12:0) | 2-Acyl-sn-glycero-3-phosphoethanolamine (n-C12:0) + H2O → laurate + sn-Glycero-3-phosphoethanolamine + H+ | cytosol | 3.1.1.5 | ACINIS58_RS10890 or ACINIS58_RS21930 or ACINIS58_RS10605 or ACINIS58_RS05840 | -
LPLIPAL2E140: Lysophospholipase L2 (2-acylglycerophosphoethanolamine, n-C14:0) | 2-Acyl-sn-glycero-3-phosphoethanolamine (n-C14:0) + H2O → sn-Glycero-3-phosphoethanolamine + H+ + tetradecanoate (n-C14:0) | cytosol | 3.1.1.5 | ACINIS58_RS10890 or ACINIS58_RS10605 or ACINIS58_RS21930 or ACINIS58_RS05840 | -
LPLIPAL2E141: Lysophospholipase L2 (2-acylglycerophosphoethanolamine, n-C14:1) | 2-Acyl-sn-glycero-3-phosphoethanolamine (n-C14:1) + H2O → sn-Glycero-3-phosphoethanolamine + H+ + tetradecenoate (n-C14:1) | cytosol | 3.1.1.5 | ACINIS58_RS05840 or ACINIS58_RS10605 or ACINIS58_RS21930 or ACINIS58_RS10890 | -
LPLIPAL2E160: Lysophospholipase L2 (2-acylglycerophosphoethanolamine, n-C16:0) | 2-Acyl-sn-glycero-3-phosphoethanolamine (n-C16:0) + H2O → sn-Glycero-3-phosphoethanolamine + H+ + Hexadecanoate (n-C16:0) | cytosol | 3.1.1.5 | ACINIS58_RS05840 or ACINIS58_RS21930 or ACINIS58_RS10605 or ACINIS58_RS10890 | -
LPLIPAL2E161: Lysophospholipase L2 (2-acylglycerophosphoethanolamine, n-C16:1) | 2-Acyl-sn-glycero-3-phosphoethanolamine (n-C16:1) + H2O → sn-Glycero-3-phosphoethanolamine + H+ + Hexadecenoate (n-C16:1) | cytosol | 3.1.1.5 | ACINIS58_RS05840 or ACINIS58_RS10605 or ACINIS58_RS21930 or ACINIS58_RS10890 | -
LPLIPAL2E180: Lysophospholipase L2 (2-acylglycerophosphoethanolamine, n-C18:0) | 2-Acyl-sn-glycero-3-phosphoethanolamine (n-C18:0) + H2O → sn-Glycero-3-phosphoethanolamine + H+ + octadecanoate (n-C18:0) | cytosol | 3.1.1.5 | ACINIS58_RS05840 or ACINIS58_RS21930 or ACINIS58_RS10605 or ACINIS58_RS10890 | -
LPLIPAL2E181: Lysophospholipase L2 (2-acylglycerophosphoethanolamine, n-C18:1) | 2-Acyl-sn-glycero-3-phosphoethanolamine (n-C18:1) + H2O → sn-Glycero-3-phosphoethanolamine + H+ + octadecenoate (n-C18:1) | cytosol | 3.1.1.5 | ACINIS58_RS05840 or ACINIS58_RS21930 or ACINIS58_RS10605 or ACINIS58_RS10890 | -
LPLIPAL2G120: Lysophospholipase L2 (2-acylglycerophosphoglycerol, n-C12:0) | 2-Acyl-sn-glycero-3-phosphoglycerol (n-C12:0) + H2O → laurate + Glycerophosphoglycerol + H+ | cytosol | 3.1.1.5 | ACINIS58_RS10890 or ACINIS58_RS21930 or ACINIS58_RS10605 or ACINIS58_RS05840 | -
LPLIPAL2G140: Lysophospholipase L2 (2-acylglycerophosphoglycerol, n-C14:0) | 2-Acyl-sn-glycero-3-phosphoglycerol (n-C14:0) + H2O → Glycerophosphoglycerol + H+ + tetradecanoate (n-C14:0) | cytosol | 3.1.1.5 | ACINIS58_RS10890 or ACINIS58_RS05840 or ACINIS58_RS21930 or ACINIS58_RS10605 | -
LPLIPAL2G141: Lysophospholipase L2 (2-acylglycerophosphoglycerol, n-C14:1) | 2-Acyl-sn-glycero-3-phosphoglycerol (n-C14:1) + H2O → Glycerophosphoglycerol + H+ + tetradecenoate (n-C14:1) | cytosol | 3.1.1.5 | ACINIS58_RS21930 or ACINIS58_RS10605 or ACINIS58_RS05840 or ACINIS58_RS10890 | -
LPLIPAL2G160: Lysophospholipase L2 (2-acylglycerophosphoglycerol, n-C16:0) | 2-Acyl-sn-glycero-3-phosphoglycerol (n-C16:0) + H2O → Glycerophosphoglycerol + H+ + Hexadecanoate (n-C16:0) | cytosol | 3.1.1.5 | ACINIS58_RS10605 or ACINIS58_RS21930 or ACINIS58_RS05840 or ACINIS58_RS10890 | -
LPLIPAL2G161: Lysophospholipase L2 (2-acylglycerophosphoglycerol, n-C16:1) | 2-Acyl-sn-glycero-3-phosphoglycerol (n-C16:1) + H2O → Glycerophosphoglycerol + H+ + Hexadecenoate (n-C16:1) | cytosol | 3.1.1.5 | ACINIS58_RS10890 or ACINIS58_RS05840 or ACINIS58_RS21930 or ACINIS58_RS10605 | -
LPLIPAL2G180: Lysophospholipase L2 (2-acylglycerophosphoglycerol, n-C18:0) | 2-Acyl-sn-glycero-3-phosphoglycerol (n-C18:0) + H2O → Glycerophosphoglycerol + H+ + octadecanoate (n-C18:0) | cytosol | 3.1.1.5 | ACINIS58_RS10605 or ACINIS58_RS21930 or ACINIS58_RS05840 or ACINIS58_RS10890 | -
LPLIPAL2G181: Lysophospholipase L2 (2-acylglycerophosphoglycerol, n-C18:1) | 2-Acyl-sn-glycero-3-phosphoglycerol (n-C18:1) + H2O → Glycerophosphoglycerol + H+ + octadecenoate (n-C18:1) | cytosol | 3.1.1.5 | ACINIS58_RS10890 or ACINIS58_RS10605 or ACINIS58_RS21930 or ACINIS58_RS05840 | -